2702.476 (emmamglass/bacterialvaginosis_interactions): Pyruvate metabolism
Organism: Gardnerella vaginalis
4 reactions and 4 genes.
The model file names no subsystems; reactions are grouped by the subsystem or pathway that their identifiers have in BiGG, VMH, KEGG or MetaCyc, so a group may be only a fragment of its pathway.
The model names genes by KEGG entries, such as gvh:HMPREF9231_0596. These are probably homologs, not this organism's own genes.

- NTP + Pyruvate <-> NDP + Phosphoenolpyruvate + H+ in the cytosol. NTP:pyruvate O2-phosphotransferase (EC 2.7.1.40), encoded by gvh:HMPREF9231_0596.
- H2O + CO2 + Phosphoenolpyruvate <-> Oxaloacetate + Phosphate + H+ in the cytosol. Phosphoenolpyruvate Carboxylase (EC 4.1.1.31), encoded by gvh:HMPREF9231_0029.
- (R)-S-Lactoylglutathione + H2O <-> GSH + D-Lactate + H+ in the cytosol. Glyoxalase Ii (EC 3.1.2.6), encoded by ptt:VY86_02615.
- CoA + Pyruvate <-> Acetyl-CoA + Formate in the cytosol. Pyruvate Formate Lyase (EC 2.3.1.54), encoded by gvg:HMPREF0421_20633.